A KEGG organism pathway
Organism: Marinobacter sp. NP-4(2019) (Prokaryotes > Bacteria > other Gammaproteobacteria > Marinobacter)
Genes are placed on KEGG's reference pathway by orthology. The organism may not use every step.

[Reaction sequence 1 (genes listed for only part of it)]
1) Pyruvate => (R)-2-Methylmalate. Reaction R07399. No gene is listed for this step.
2) (R)-2-Methylmalate <=> 2-Methylmaleate. (R)-2-Methylmalate <=> 2-Methylmaleate + H2O (R03896, EC 4.2.1.35). Catalysed by 3-isopropylmalate/(R)-2-methylmalate dehydratase large subunit: leuC (EHN06_11110); 3-isopropylmalate/(R)-2-methylmalate dehydratase small subunit: leuD (EHN06_11105).
3) 2-Methylmaleate <=> D-erythro-3-Methylmalate. 2-Methylmaleate + H2O <=> D-erythro-3-Methylmalate (R03898, EC 4.2.1.35). Catalysed by 3-isopropylmalate/(R)-2-methylmalate dehydratase large subunit: leuC; 3-isopropylmalate/(R)-2-methylmalate dehydratase small subunit: leuD.
4) D-erythro-3-Methylmalate <=> 2-Oxobutanoate. 2-Oxobutanoate + CO2 + NADH + H+ <=> D-erythro-3-Methylmalate + NAD+ (R00994, EC 1.1.1.85). Catalysed by 3-isopropylmalate dehydrogenase: leuB (EHN06_11100).

[Further reactions]
Pyruvate => (S)-2-Acetolactate. (S)-2-Acetolactate + CO2 <=> 2 Pyruvate (R00226, EC 2.2.1.6). Catalysed by acetolactate synthase I/II/III large subunit: EHN06_04715, EHN06_06890, EHN06_10295, EHN06_17320; acetolactate synthase I/III small subunit: ilvN (EHN06_04720); acetolactate synthase II small subunit: EHN06_06885.
Itaconate <=> Itaconyl-CoA. ATP + Itaconate + CoA <=> ADP + Orthophosphate + Itaconyl-CoA (R02404, EC 6.2.1.5). Catalysed by succinyl-CoA synthetase alpha subunit: sucD (EHN06_09410); succinyl-CoA synthetase beta subunit: EHN06_09405.
Itaconyl-CoA <=> Itaconate. Succinyl-CoA + Itaconate <=> Succinate + Itaconyl-CoA (R02407, EC 2.8.3.-). Catalysed by itaconate CoA-transferase: EHN06_02695.
(3S)-Citramalyl-CoA <=> Pyruvate. (3S)-Citramalyl-CoA <=> Acetyl-CoA + Pyruvate (R00237, EC 4.1.3.25). Catalysed by (S)-citramalyl-CoA lyase: EHN06_02700.
(3S)-Citramalyl-CoA <=> Itaconyl-CoA. (3S)-Citramalyl-CoA <=> Itaconyl-CoA + H2O (R02491, EC 4.2.1.56). Catalysed by itaconyl-CoA hydratase / mesaconyl-C4 CoA hydratase: EHN06_02685.
(S)-2-Methylmalate <=> (3S)-Citramalyl-CoA. Succinyl-CoA + (S)-2-Methylmalate <=> Succinate + (3S)-Citramalyl-CoA (R03154, EC 2.8.3.22). Catalysed by itaconate CoA-transferase: EHN06_02695.

The pathway described above: C5-Branched dibasic acid metabolism - Marinobacter sp. NP-4(2019)
KEGG pathway manp00660
Class: Metabolism > Carbohydrate metabolism
